Porphyrin and chlorophyll metabolism in Thermus oshimai JL-2
Subsystem of Path2Models BMID000000142676, a genome-scale metabolic model of Thermus oshimai JL-2. It holds 39 reactions and 28 genes.
The model assigns no subsystems; reactions are grouped by the KEGG pathway of their KEGG reaction, so a group may be only a fragment of its pathway. Arrows are two-way because the pipeline did not curate directions.

1. protoheme IX farnesyltransferase (MNXR55622_i), EC 2.5.1.-
   H2O + heme b + Farnesyl diphosphate <=> diphosphate(3-) + ferroheme o  (intracellular)
   Genes: THEOS_RS00175 [Theos_0034]

2. L-glutamate:tRNA(Glu) ligase (AMP-forming) (MNXR48752_i), EC 6.1.1.17, 6.1.1.24
   ATP + L-glutamate + tRNA(Glu) <=> diphosphate(3-) + AMP + L-glutamyl-tRNA(Glu)  (intracellular)
   Genes: gltX [Theos_1782]

3. L-glutamate-semialdehyde: NADP+ oxidoreductase(L-glutamyl-tRNA(Glu)-forming) (MNXR48203_i), EC 1.2.1.70
   H(+) + NADPH + L-glutamyl-tRNA(Glu) <=> (S)-4-amino-5-oxopentanoic acid zwitterion + NADP(+) + tRNA(Glu)  (intracellular)
   Genes: hemA [Theos_0380]

4. (S)-4-Amino-5-oxopentanoate 4,5-aminomutase (MNXR2422_i), EC 5.4.3.8
   5-aminolevulinate <=> (S)-4-amino-5-oxopentanoic acid zwitterion  (intracellular)
   Genes: hemL [Theos_0944]

5. protoheme ferro-lyase (protoporphyrin-forming) (MNXR55401_i), EC 4.99.1.1
   2 H(+) + heme b <=> Fe(2+) + Protoporphyrin  (intracellular)
   Genes: hemH [Theos_1369]

6. S-Adenosyl-L-methionine:uroporphyrin-III C-methyltransferase (MNXR55914_i), EC 4.99.1.4
   H(+) + 2 H(+) + siroheme <=> Fe(2+) + sirohydrochlorin  (intracellular)
   Genes: THEOS_RS11405 [Theos_2300]

7. S-Adenosyl-L-methionine:uroporphyrin-III C-methyltransferase (MNXR32398_i), EC 1.3.1.76, 2.1.1.107
   H(+) + NADH(2-) + sirohydrochlorin <=> NAD(+) + dihydrosirohydrochlorin  (intracellular)
   Genes: THEOS_RS11405 [Theos_2300]

8. S-adenosyl-L-methionine:uroporphyrin-III C-methyltransferase (MNXR32574_i), EC 2.1.1.107
   H(+) + 2 S-adenosyl-L-homocysteine + dihydrosirohydrochlorin <=> 2 S-adenosyl-L-methionine + uroporphyrinogen III(8-)  (intracellular)
   Genes: cobA [Theos_2303] or cobA [Theos_2325]

9. coproporphyrinogen-III:S-adenosyl-L-methionine oxidoreductase(decarboxylating) (MNXR1273_i), EC 1.3.99.22
   2 CO(2) + 2 5'-deoxyadenosine + protoporphyrinogen(2-) + 2 L-methionine zwitterion <=> 2 S-adenosyl-L-methionine + coproporphyrinogen III(4-)  (intracellular)
   Genes: hemW [Theos_1809]

10. S-adenosyl-L-methionine:cobalt-factor-II C20-methyltransferase (MNXR59918_i), EC 2.1.1.151
   H(+) + S-adenosyl-L-homocysteine + cobalt-factor III <=> S-adenosyl-L-methionine + cobalt-sirohydrochlorin  (intracellular)
   Genes: THEOS_RS11500 [Theos_2319]

11. R05809 (MNXR30917_i), EC 2.1.1.131
   S-adenosyl-L-homocysteine + cobalt-precorrin 4 <=> S-adenosyl-L-methionine + cobalt-precorrin 3  (intracellular)
   Genes: cobJ [Theos_2321]

12. cobalt-precorrin-4 methyltransferase (MNXR30918_i), EC 2.1.1.133
   H(+) + S-adenosyl-L-homocysteine + cobalt-precorrin 5 <=> S-adenosyl-L-methionine + cobalt-precorrin 4  (intracellular)
   Genes: THEOS_RS11505 [Theos_2320]

13. S-adenosyl-L-methionine:precorrin-4 C20-methyltransferase (MNXR32098_i), EC 2.1.1.130
   H(+) + precorrin-3A(7-) + S-adenosyl-L-homocysteine <=> S-adenosyl-L-methionine + dihydrosirohydrochlorin  (intracellular)
   Genes: THEOS_RS11500 [Theos_2319]

14. S-adenosyl-L-methionine:precorrin-3B C17-methyltransferase (MNXR4114_i), EC 2.1.1.131
   2 H(+) + precorrin-4(8-) + S-adenosyl-L-homocysteine <=> precorrin-3B(7-) + S-adenosyl-L-methionine  (intracellular)
   Genes: cobJ [Theos_2321]

15. S-adenosyl-L-methionine:precorrin-4 C11 methyltransferase (MNXR4113_i), EC 2.1.1.133
   H(+) + precorrin-5(8-) + S-adenosyl-L-homocysteine <=> precorrin-4(8-) + S-adenosyl-L-methionine  (intracellular)
   Genes: THEOS_RS11505 [Theos_2320]

16. S-Adenosyl-L-methionine:1-precorrin-6Y C5,15-methyltransferase (C-12-decarboxylating) (MNXR32100_i), EC 2.1.1.132
   2 H(+) + CO(2) + precorrin-8X(7-) + 2 S-adenosyl-L-homocysteine <=> 2 S-adenosyl-L-methionine + precorrin-6B  (intracellular)
   Genes: THEOS_RS11495 [Theos_2318]

17. S-adenosyl-L-methionine:cobalt-precorrin-5B (C1)-methyltransferase (MNXR60511_i), EC 2.1.1.195
   2 H(+) + S-adenosyl-L-homocysteine + cobalt-precorrin-6A <=> S-adenosyl-L-methionine + Cobalt-precorrin 5B  (intracellular)
   Genes: THEOS_RS11485 [Theos_2316]

18. cobalt-precorrin 5A acylhydrolase (MNXR60510_i), EC 3.7.1.12
   H(+) + acetaldehyde + Cobalt-precorrin 5B <=> 2 H(+) + H2O + cobalt-precorrin 5  (intracellular)
   Genes: THEOS_RS11515 [Theos_2322]

19. Uroporphyrinogen-III carboxy-lyase (MNXR5288_i), EC 4.1.1.37
   4 H(+) + uroporphyrinogen III(8-) <=> 4 CO(2) + coproporphyrinogen III(4-)  (intracellular)
   Genes: hemE [Theos_1368]

20. Uroporphyrinogen I carboxy-lyase (MNXR5289_i), EC 4.1.1.37
   4 H(+) + uroporphyrinogen I <=> 4 CO(2) + coproporphyrinogen I  (intracellular)
   Genes: hemE [Theos_1368]

21. Coproporphyrinogen:oxygen oxidoreductase(decarboxylating) (MNXR1272_i), EC 1.3.3.3
   2 H(+) + dioxygen + coproporphyrinogen III(4-) <=> 2 CO(2) + 2 H2O + protoporphyrinogen(2-)  (intracellular)
   Genes: hemW [Theos_1809]

22. protoporphyrinogen-IX:oxygen oxidoreductase (MNXR56673_i), EC 1.3.3.4
   3 hydrogen peroxide + Protoporphyrin <=> protoporphyrinogen(2-) + 3 dioxygen  (intracellular)
   Genes: hemG [Theos_1370]

23. protoporphyrinogen IX:menaquinone oxidoreductase (MNXR61165_i), EC 1.3.5.3
   Protoporphyrin + 3 Menaquinol <=> protoporphyrinogen(2-) + 3 Menaquinone  (intracellular)
   Genes: hemG [Theos_1370]

24. Hydroxymethylbilane hydro-lyase(cyclizing) (MNXR5287_i), EC 4.2.1.75
   H2O + uroporphyrinogen III(8-) <=> preuroporphyrinogen(8-)  (intracellular)
   Genes: THEOS_RS01895 [Theos_0381] or THEOS_RS11400 [Theos_2299]

25. porphobilinogen:(4-[2-carboxyethyl]-3-[carboxymethyl]pyrrol-2-yl)methyltransferase (hydrolysing) (MNXR2980_i), EC 2.5.1.61, 4.2.1.24, 4.3.1.8
   H2O + 4 porphobilinogen(1-) <=> 4 NH4(+) + preuroporphyrinogen(8-)  (intracellular)
   Genes: hemC [Theos_2187]

26. Magnesium-protoporphyrin IX chelatase (MNXR55730_i), EC 6.6.1.1
   H2O + ATP + Mg(2+) + Protoporphyrin <=> 3 H(+) + ADP + phosphate + Mg-protoporphyrin  (intracellular)
   Genes: THEOS_RS05515 [Theos_1107]

27. 5-aminolevulinate hydro-lyase (adding 5-aminolevulinate and cyclizing; porphobilinogen-forming) (MNXR4380_i), EC 4.2.1.24
   H(+) + 2 H2O + porphobilinogen(1-) <=> 2 5-aminolevulinate  (intracellular)
   Genes: hemB [Theos_0346]

28. Precorrin 8X 11,12-methylmutase (MNXR32101_i), EC 5.4.1.2
   H(+) + precorrin-8X(7-) <=> hydrogenobyrinate  (intracellular)
   Genes: THEOS_RS11490 [Theos_2317]

29. R05224 (MNXR36169_i), EC 6.3.5.9
   2 H2O + 2 ATP + 2 L-glutamine zwitterion + hydrogenobyrinate <=> 2 H(+) + 2 ADP + 2 L-glutamate + 2 phosphate + hydrogenobyrinate a,c-diamide  (intracellular)
   Genes: THEOS_RS11435 [Theos_2306]

30. cobyrinate:L-glutamine amido-ligase (ADP-forming) (MNXR36227_i), EC 6.3.5.11
   2 H(+) + 2 ADP + 2 L-glutamate + 2 phosphate + cob(II)yrinic acid a,c diamide(4-) <=> cob(II)yrinate(6-) + 2 H2O + 2 ATP + 2 L-glutamine zwitterion  (intracellular)
   Genes: THEOS_RS11435 [Theos_2306]

31. R05814 (MNXR55166_i), EC 5.4.1.2
   cob(II)yrinate(6-) <=> cobalt-precorrin-8X  (intracellular)
   Genes: THEOS_RS11490 [Theos_2317]

32. R05225 (MNXR36170_i), EC 6.3.5.10
   4 H(+) + 4 ADP + adenosylcobyrate + 4 L-glutamate + 4 phosphate <=> adenosylcob(III)yrinate a,c-diamide + 4 H2O + 4 ATP + 4 L-glutamine zwitterion  (intracellular)
   Genes: THEOS_RS11560 [Theos_2331]

33. ATP:cob(I)yrinic acid-a,c-diamide Cobeta-adenosyltransferase (MNXR55175_i), EC 2.5.1.17
   H(+) + ATP + Cob(I)yrinate a,c diamide <=> adenosylcob(III)yrinate a,c-diamide + triphosphate(4-)  (intracellular)
   Genes: cobO [Theos_2310]

34. ATP:cobinamide Cobeta-adenosyltransferase (MNXR1053_i), EC 2.5.1.17
   H(+) + cob(I)inamide + ATP <=> triphosphate(4-) + adenosylcobinamide  (intracellular)
   Genes: cobO [Theos_2310]

35. adenosylcobyric acid:(R)-1-aminopropan-2-ol ligase (ADP-forming) (MNXR468_i), EC 6.3.1.10
   H(+) + adenosylcobinamide + ADP + phosphate <=> (2R)-2-hydroxypropylammonium + ATP + adenosylcobyrate  (intracellular)
   Genes: cbiB [Theos_2326]

36. adenosylcobyric acid:(R)-1-aminopropan-2-yl phosphate ligase (MNXR469_i), EC 6.3.1.10
   H(+) + ADP + adenosylcobinamide phosphate(1-) + phosphate <=> (R)-1-ammoniopropan-2-yl phosphate(1-) + ATP + adenosylcobyrate  (intracellular)
   Genes: cbiB [Theos_2326]

37. adenosylcobinamide amidohydrolase (MNXR494_i), EC 3.5.1.90
   H2O + adenosylcobinamide <=> (2R)-2-hydroxypropylammonium + adenosylcobyrate  (intracellular)
   Genes: cbiB [Theos_2326]

38. R05223 (MNXR496_i), EC 2.7.8.26
   H(+) + GMP(3-) + adenosylcobalamin <=> adenosylcobinamide-GDP + alpha-ribazole  (intracellular)
   Genes: THEOS_RS11460 [Theos_2311]

39. Nicotinate-nucleotide:dimethylbenzimidazole phospho-D-ribosyltransferase (MNXR3837_i), EC 2.4.2.21
   H(+) + alpha-ribazole 5'-phosphate(2-) + nicotinate <=> 5,6-dimethylbenzimidazole + nicotinate beta-D-ribonucleotide  (intracellular)
   Genes: cobT [Theos_2313]